One subsystem of Path2Models BMID000000141008, a genome-scale metabolic model of Yersinia enterocolitica serotype O:8 / biotype 1B (strain 8081): 96 reactions and 77 genes.
The model assigns no subsystems; reactions are grouped by the KEGG pathway of their KEGG reaction, so a group may be only a fragment of its pathway. Arrows are two-way because the pipeline did not curate directions.

1. ATP:pyruvate 2-O-phosphotransferase, EC 2.7.1.40
   pyruvate + ATP <-> H(+) + ADP + phosphoenolpyruvate  (intracellular)
   Genes: YE2164 or YE2385 or YE1069 or YE2176

2. GTP:pyruvate 2-O-phosphotransferase, EC 2.7.1.40
   H(+) + pyruvate + GTP <-> H(+) + GDP(2-) + phosphoenolpyruvate  (intracellular)
   Genes: YE2164 or YE2385 or YE1069

3. 2'-Deoxyguanosine 5'-diphosphate:oxidized-thioredoxin 2'-oxidoreductase, EC 1.17.4.1
   thioredoxin + GDP(2-) <-> thioredoxin disulfide + H2O + dGDP  (intracellular)
   Genes: YE0926 or YE0927 or YE1392 or YE1393

4. ATP:dGMP phosphotransferase, EC 2.7.4.12, 2.7.4.8
   dGDP + ADP <-> ATP + dGMP(2-)  (intracellular)
   Genes: YE0047

5. 2'-Deoxyguanosine 5'-monophosphate phosphohydrolase, EC 3.1.3.2, 3.1.3.31, 3.1.3.5, 3.1.3.6, 3.6.1.11
   H2O + dGMP(2-) <-> 2'-deoxyguanosine + phosphate  (intracellular)
   Genes: YE0772 or YE1340 or YE3066

6. Deoxyguanosine:orthophosphate ribosyltransferase, EC 2.4.2.1, 2.4.2.4
   guanine + 2-deoxy-alpha-D-ribose 1-phosphate(2-) <-> 2'-deoxyguanosine + phosphate  (intracellular)
   Genes: YE0574

7. dGTP triphosphohydrolase, EC 3.1.5.1
   H2O + dGTP(3-) <-> H(+) + triphosphate(4-) + 2'-deoxyguanosine  (intracellular)
   Genes: YE0740

8. ATP:deoxyguanosine 5'-phosphotransferase, EC 2.7.1.113, 2.7.1.74
   H(+) + dGMP(2-) + ADP <-> ATP + 2'-deoxyguanosine  (intracellular)
   Genes: YE0772 or YE1340 or YE3066

9. 2'-Deoxyguanosine 5'-triphosphate diphosphohydrolase, EC 3.5.4.25, 3.6.1.-, 3.6.1.19, 3.6.1.23, 3.6.1.55, 3.6.1.56
   H2O + dGTP(3-) <-> H(+) + diphosphate(3-) + dGMP(2-)  (intracellular)
   Genes: YE3437

10. 5-phosphoribosylamine:diphosphate phospho-alpha-D-ribosyltransferase (glutamate-amidating), EC 2.4.2.14
   H2O + L-glutamine zwitterion + 5-phosphoribosyl diphosphate <-> diphosphate(3-) + 5-phosphonato-D-ribosylaminium(1-) + L-glutamate  (intracellular)
   Genes: YE1315

11. Xanthosine-5'-phosphate:L-glutamine amido-ligase (AMP-forming), EC 6.3.4.1, 6.3.5.2
   H2O + 5'-xanthylate(2-) + ATP + L-glutamine zwitterion <-> 2 H(+) + diphosphate(3-) + GMP(3-) + AMP + L-glutamate  (intracellular)
   Genes: YE1082

12. 5'-Phosphoribosylformylglycinamide:L-glutamine amido-ligase (ADP-forming), EC 6.3.5.3
   H2O + ATP + L-glutamine zwitterion + N(2)-formyl-N(1)-(5-phospho-D-ribosyl)glycinamide(2-) <-> H(+) + 2-(Formamido)-N1-(5-prime-phosphoribosyl)acetamidine + ADP + L-glutamate + phosphate  (intracellular)
   Genes: YE1032

13. 2-(Formamido)-N1-(5-phosphoribosyl)acetamidine cyclo-ligase (ADP-forming), EC 6.3.3.1
   H(+) + ATP + 2-(Formamido)-N1-(5-prime-phosphoribosyl)acetamidine <-> H(+) + 5-amino-1-(5-phosphonato-D-ribosyl)imidazol-3-ium + ADP + phosphate  (intracellular)
   Genes: YE1127

14. 5-amino-1-(5-phospho-D-ribosyl)imidazole:carbon-dioxide ligase (ADP-forming), EC 6.3.4.18
   2 H(+) + 5-carboxylatoamino-1-(5-O-phosphonato-D-ribosyl)imidazole(3-) + ADP + phosphate <-> ATP + 5-amino-1-(5-phosphonato-D-ribosyl)imidazol-3-ium + bicarbonate  (intracellular)
   Genes: YE3052

15. inosine-5'-phosphate:NADP+ oxidoreductase (aminating), EC 1.6.6.8, 1.7.1.7
   2 H(+) + GMP(3-) + NADPH <-> IMP(2-) + NH4(+) + NADP(+)  (intracellular)
   Genes: YE0686

16. IMP:L-aspartate ligase (GDP-forming), EC 6.3.4.4
   H(+) + IMP(2-) + L-aspartate(1-) + GTP <-> 2 H(+) + GDP(2-) + N(6)-(1,2-dicarboxylatoethyl)-AMP(4-) + phosphate  (intracellular)
   Genes: YE0382

17. N6-(1,2-dicarboxyethyl)AMP AMP-lyase (fumarate-forming), EC 4.3.2.2
   AMP + fumarate(2-) <-> N(6)-(1,2-dicarboxylatoethyl)-AMP(4-)  (intracellular)
   Genes: YE1720

18. ATP:GMP phosphotransferase, EC 2.7.4.8
   H(+) + GMP(3-) + ATP <-> GDP(2-) + ADP  (intracellular)
   Genes: YE0047

19. guanosine-3',5'-bis(diphosphate) 3'-diphosphohydrolase, EC 3.1.7.2
   H(+) + guanosine 3',5'-bis(diphosphate) + H2O <-> diphosphate(3-) + GDP(2-)  (intracellular)
   Genes: YE0045

20. polyribonucleotide:phosphate guanylyltransferase, EC 2.7.7.8
   A 3'-phosphopolynucleotide + phosphate <-> GDP(2-) + A 3'-phosphopolynucleotide  (intracellular)
   Genes: YE0438

21. polyribonucleotide:phosphate adenylyltransferase, EC 2.7.7.8
   A 3'-phosphopolynucleotide + phosphate <-> A 3'-phosphopolynucleotide + ADP  (intracellular)
   Genes: YE0438

22. ATP:polynucleotide adenylyltransferase, EC 2.7.7.19, 2.7.7.48, 2.7.7.6
   ATP + A 3'-phosphopolynucleotide <-> diphosphate(3-) + A 3'-phosphopolynucleotide  (intracellular)
   Genes: YE0046 or YE0286 or YE0287 or YE3898

23. GTP:RNA guanylyltransferase (DNA-directed), EC 2.7.7.48, 2.7.7.6
   A 3'-phosphopolynucleotide + GTP <-> diphosphate(3-) + A 3'-phosphopolynucleotide  (intracellular)
   Genes: YE0046 or YE0286 or YE0287 or YE3898

24. ATP diphosphate-lyase (cyclizing; 3',5'-cyclic-AMP-forming), EC 4.6.1.1
   ATP <-> diphosphate(3-) + 3',5'-cyclic AMP(1-)  (intracellular)
   Genes: YE0189 or YE2882

25. adenosine 3',5'-phosphate 5'-nucleotidohydrolase, EC 3.1.4.17, 3.1.4.53
   H2O + 3',5'-cyclic AMP(1-) <-> H(+) + AMP  (intracellular)
   Genes: YE2956

26. Deoxyadenosine 5'-triphosphate:DNA deoxynucleotidyltransferase (DNA-directed), EC 2.7.7.7
   diphosphate(3-) + DNA <-> dATP + DNA  (intracellular)
   Genes: YE0021 or YE0499 or YE0562 or YE0922 or YE1641 or YE1794 or YE2998 or YE3093 or YE3269 or YE4172

27. 2'-Deoxyadenosine 5'-triphosphate:oxydized-thioredoxin 2'-oxidoreductase, EC 1.17.4.2
   thioredoxin + ATP <-> thioredoxin disulfide + H2O + dATP  (intracellular)
   Genes: YE0482

28. ATP:dADP phosphotransferase, EC 2.7.4.6
   ATP + dADP <-> dATP + ADP  (intracellular)
   Genes: YE1069 or YE2164 or YE2385

29. dATP:pyruvate 2-O-phosphotransferase, EC 2.7.1.40
   pyruvate + dATP <-> H(+) + dADP + phosphoenolpyruvate  (intracellular)
   Genes: YE2164 or YE2385 or YE1069

30. 2'-Deoxyadenosine 5'-diphosphate:oxidized-thioredoxin 2'-oxidoreductase, EC 1.17.4.1
   thioredoxin + ADP <-> thioredoxin disulfide + H2O + dADP  (intracellular)
   Genes: YE0926 or YE0927 or YE1392 or YE1393

31. ATP:dAMP phosphotransferase, EC 2.7.4.11, 2.7.4.3
   dADP + ADP <-> ATP + dAMP  (intracellular)
   Genes: YE3089

32. 2'-Deoxyadenosine 5'-monophosphate phosphohydrolase, EC 3.1.3.5
   H2O + dAMP <-> 2'-deoxyadenosine + phosphate  (intracellular)
   Genes: YE0772 or YE1340 or YE3066

33. Deoxyadenosine aminohydrolase, EC 3.5.4.17, 3.5.4.4
   H(+) + H2O + 2'-deoxyadenosine <-> NH4(+) + 2'-deoxyinosine  (intracellular)
   Genes: YE2009

34. Deoxyinosine:orthophosphate ribosyltransferase, EC 2.4.2.1, 2.4.2.4
   hypoxanthine + 2-deoxy-alpha-D-ribose 1-phosphate(2-) <-> phosphate + 2'-deoxyinosine  (intracellular)
   Genes: YE0574

35. Adenosine aminohydrolase, EC 3.5.4.4
   H(+) + H2O + adenosine <-> NH4(+) + inosine  (intracellular)
   Genes: YE2009

36. ATP:inosine 5'-phosphotransferase, EC 2.7.1.73
   H(+) + IMP(2-) + ADP <-> ATP + inosine  (intracellular)
   Genes: YE3069

37. Inosine 5'-monophosphate phosphohydrolase, EC 3.1.3.1, 3.1.3.31, 3.1.3.5
   inosine + phosphate <-> IMP(2-) + H2O  (intracellular)
   Genes: YE0772 or YE1340 or YE3066

38. IMP:NAD+ oxidoreductase, EC 1.1.1.205
   H(+) + NADH(2-) + 5'-xanthylate(2-) <-> IMP(2-) + H2O + NAD(+)  (intracellular)
   Genes: YE1081

39. IMP:diphosphate phospho-D-ribosyltransferase, EC 2.4.2.8
   hypoxanthine + 5-phosphoribosyl diphosphate <-> diphosphate(3-) + IMP(2-)  (intracellular)
   Genes: YE0713

40. Inosine 5'-triphosphate pyrophosphohydrolase, EC 3.6.1.-, 3.6.1.19, 3.6.1.8
   H2O + ITP(3-) <-> H(+) + diphosphate(3-) + IMP(2-)  (intracellular)
   Genes: YE0745 or YE3437

41. IMP 1,2-hydrolase (decyclizing), EC 2.1.2.3, 3.5.4.10
   IMP(2-) + H2O <-> 5-formamido-1-(5-phospho-D-ribosyl)imidazole-4-carboxamide(2-)  (intracellular)
   Genes: YE0303

42. 10-Formyltetrahydrofolate:5'-phosphoribosyl-5-amino-4-imidazolecarboxamide formyltransferase, EC 2.1.2.3
   10-formyltetrahydrofolate(2-) + 5-amino-1-(5-phospho-D-ribosyl)imidazole-4-carboxamide(2-) <-> 5-formamido-1-(5-phospho-D-ribosyl)imidazole-4-carboxamide(2-) + (6S)-5,6,7,8-tetrahydrofolate  (intracellular)
   Genes: YE0303 or YE1125 or YE1784 or YE1997

43. 5-formaminoimidazole-4-carboxamide-1-beta-D-ribofuranosyl 5'-monophosphate synthetase, EC 6.3.4.-
   ATP + 5-amino-1-(5-phospho-D-ribosyl)imidazole-4-carboxamide(2-) + formate <-> 5-formamido-1-(5-phospho-D-ribosyl)imidazole-4-carboxamide(2-) + ADP + phosphate  (intracellular)
   Genes: YE0303

44. 10-Formyltetrahydrofolate:5'-phosphoribosylglycinamide formyltransferase, EC 2.1.2.2
   H(+) + N(2)-formyl-N(1)-(5-phospho-D-ribosyl)glycinamide(2-) + (6S)-5,6,7,8-tetrahydrofolate <-> 10-formyltetrahydrofolate(2-) + N(1)-(5-phospho-D-ribosyl)glycinamide(1-)  (intracellular)
   Genes: YE1125 or YE1784 or YE0303 or YE1997

45. 5-Phospho-D-ribosylamine:glycine ligase (ADP-forming), EC 6.3.4.13
   H(+) + N(1)-(5-phospho-D-ribosyl)glycinamide(1-) + ADP + phosphate <-> glycine + ATP + 5-phosphonato-D-ribosylaminium(1-)  (intracellular)
   Genes: YE0302

46. 5'-Inosinate phosphoribohydrolase, EC 3.2.2.12
   hypoxanthine + D-ribose 5-phosphate <-> IMP(2-) + H2O  (intracellular)
   Genes: YE0713

47. AMP:diphosphate phospho-D-ribosyltransferase, EC 2.4.2.7, 2.4.2.8
   adenine + 5-phosphoribosyl diphosphate <-> diphosphate(3-) + AMP  (intracellular)
   Genes: YE3094

48. Xanthosine-5'-phosphate:ammonia ligase (AMP-forming), EC 6.3.4.1, 6.3.5.2
   2 H(+) + diphosphate(3-) + GMP(3-) + AMP <-> NH4(+) + 5'-xanthylate(2-) + ATP  (intracellular)
   Genes: YE1082

49. Urea amidohydrolase, EC 3.5.1.5
   2 H(+) + urea + H2O <-> CO(2) + 2 NH4(+)  (intracellular)
   Genes: YE0951 or YE0952 or YE0953

50. XMP:pyrophosphate phosphoribosyltransferase, EC 2.4.2.22, 2.4.2.8
   9H-xanthine + 5-phosphoribosyl diphosphate <-> diphosphate(3-) + 5'-xanthylate(2-)  (intracellular)
   Genes: YE0713 or YE3205

51. GMP:diphosphate 5-phospho-alpha-D-ribosyltransferase, EC 2.4.2.22, 2.4.2.7, 2.4.2.8
   guanine + 5-phosphoribosyl diphosphate <-> diphosphate(3-) + GMP(3-)  (intracellular)
   Genes: YE0713 or YE3205 or YE3094

52. Guanosine 5'-monophosphate phosphohydrolase, EC 3.1.3.1, 3.1.3.2, 3.1.3.25, 3.1.3.31, 3.1.3.5, 3.1.3.6, 3.6.1.11
   guanosine + phosphate <-> GMP(3-) + H2O  (intracellular)
   Genes: YE0772 or YE1340 or YE3066

53. ATP:guanosine 5'-phosphotransferase, EC 2.7.1.73
   H(+) + GMP(3-) + ADP <-> ATP + guanosine  (intracellular)
   Genes: YE3069

54. guanosine:phosphate alpha-D-ribosyltransferase, EC 2.4.2.1, 2.4.2.15
   guanine + alpha-D-ribose 1-phosphate(2-) <-> guanosine + phosphate  (intracellular)
   Genes: YE0574

55. Guanosine 3'-phosphate phosphohydrolase, EC 3.1.3.6
   H2O + 3'-GMP <-> guanosine + phosphate  (intracellular)
   Genes: YE0399

56. Guanosine 3',5'-cyclic phosphate 5'-nucleotidohydrolase, EC 3.1.4.17, 3.1.4.35
   H2O + 3',5'-cyclic GMP(1-) <-> H(+) + GMP(3-)  (intracellular)
   Genes: YE2956

57. GTP diphosphohydrolase (diphosphate-forming), EC 3.5.4.25, 3.6.1.19, 3.6.1.55, 3.6.1.8, 3.6.1.9
   H2O + GTP <-> H(+) + diphosphate(3-) + GMP(3-)  (intracellular)
   Genes: YE0745 or YE3437

58. Deoxyguanosine 5'-triphosphate:DNA deoxynucleotidyltransferase (DNA-directed), EC 2.7.7.7
   diphosphate(3-) + DNA <-> dGTP(3-) + DNA  (intracellular)
   Genes: YE0021 or YE0499 or YE0562 or YE0922 or YE1641 or YE1794 or YE2998 or YE3093 or YE3269 or YE4172

59. ATP:dGDP phosphotransferase, EC 2.7.4.6
   H(+) + ATP + dGDP <-> dGTP(3-) + ADP  (intracellular)
   Genes: YE1069 or YE2164 or YE2385

60. 2'-Deoxyguanosine 5'-triphosphate:oxydized-thioredoxin 2'-oxidoreductase, EC 1.17.4.2
   thioredoxin + GTP <-> thioredoxin disulfide + H2O + dGTP(3-)  (intracellular)
   Genes: YE0482

61. dGTP:pyruvate 2-O-phosphotransferase, EC 2.7.1.40
   pyruvate + dGTP(3-) <-> H(+) + dGDP + phosphoenolpyruvate  (intracellular)
   Genes: YE2164 or YE2385 or YE1069

62. ATP:sulfate adenylyltransferase, EC 2.7.7.4
   H(+) + ATP + sulfate <-> diphosphate(3-) + adenosine 5'-phosphosulfate  (intracellular)
   Genes: YE0762 or YE0763

63. ATP:adenylylsulfate 3'-phosphotransferase, EC 2.7.1.25
   H(+) + 3'-phosphoadenosine-5'-phosphosulfate + ADP <-> adenosine 5'-phosphosulfate + ATP  (intracellular)
   Genes: YE0764 or YE0400

64. XTP pyrophosphohydrolase, EC 3.6.1.-, 3.6.1.19
   H(+) + diphosphate(3-) + 5'-xanthylate(2-) <-> XTP(3-) + H2O  (intracellular)
   Genes: YE3437

65. ATP diphosphohydrolase (diphosphate-forming), EC 3.6.1.8, 6.5.1.1, 6.5.1.3
   H2O + ATP <-> H(+) + diphosphate(3-) + AMP  (intracellular)
   Genes: YE0745

66. 2'-Deoxyinosine-5'-triphosphate pyrophosphohydrolase, EC 3.6.1.-, 3.6.1.19
   dITP + H2O <-> H(+) + diphosphate(3-) + dIMP  (intracellular)
   Genes: YE3437

67. GTP diphosphate-lyase (cyclizing; 3',5'-cyclic-GMP-forming), EC 4.6.1.1, 4.6.1.2
   diphosphate(3-) + 3',5'-cyclic GMP(1-) <-> GTP  (intracellular)
   Genes: YE0189 or YE2882

68. 1-(5'-Phosphoribosyl)-5-amino-4-imidazolecarboxamide:pyrophosphate phosphoribosyltransferase, EC 2.4.2.7
   5-phosphoribosyl diphosphate + 5-amino-4-imidazolecarboxyamide <-> diphosphate(3-) + 5-amino-1-(5-phospho-D-ribosyl)imidazole-4-carboxamide(2-)  (intracellular)
   Genes: YE3094

69. 1-(5'-Phosphoribosyl)-5-amino-4-(N-succinocarboxamide)-imidazole AMP-lyase, EC 4.3.2.2
   (2S)-2-[5-amino-1-(5-O-phosphonato-beta-D-ribosyl)imidazole-4-carboxamido]succinate <-> 5-amino-1-(5-phospho-D-ribosyl)imidazole-4-carboxamide(2-) + fumarate(2-)  (intracellular)
   Genes: YE1720

70. Xanthosine 5'-phosphate phosphohydrolase, EC 3.1.3.5
   H2O + 5'-xanthylate(2-) <-> xanthosine + phosphate  (intracellular)
   Genes: YE0772 or YE1340 or YE3066

71. Xanthosine:orthophosphate ribosyltransferase, EC 2.4.2.-, 2.4.2.1
   9H-xanthine + alpha-D-ribose 1-phosphate(2-) <-> xanthosine + phosphate  (intracellular)
   Genes: YE0574

72. inosine:phosphate alpha-D-ribosyltransferase, EC 2.4.2.1, 2.4.2.15, 2.4.2.44
   hypoxanthine + alpha-D-ribose 1-phosphate(2-) <-> inosine + phosphate  (intracellular)
   Genes: YE0574

73. Deoxyadenosine:orthophosphate ribosyltransferase, EC 2.4.2.1, 2.4.2.4
   adenine + 2-deoxy-alpha-D-ribose 1-phosphate(2-) <-> 2'-deoxyadenosine + phosphate  (intracellular)
   Genes: YE0574

74. ATP:deoxyadenosine 5'-phosphotransferase, EC 2.7.1.74, 2.7.1.76
   H(+) + dAMP + ADP <-> ATP + 2'-deoxyadenosine  (intracellular)
   Genes: YE0772 or YE1340 or YE3066

75. ATP:GDP phosphotransferase, EC 2.7.4.6, 2.7.4.8
   H(+) + GTP + ADP <-> ATP + GDP(2-)  (intracellular)
   Genes: YE1069 or YE2164 or YE2385

76. ATP:D-ribose-5-phosphate diphosphotransferase, EC 2.7.6.1
   H(+) + AMP + 5-phosphoribosyl diphosphate <-> ATP + D-ribose 5-phosphate  (intracellular)
   Genes: YE2435

77. D-Ribose 1,5-phosphomutase, EC 5.4.2.2, 5.4.2.7
   alpha-D-ribose 1-phosphate(2-) <-> D-ribose 5-phosphate  (intracellular)
   Genes: YE0572 or YE2967

78. AMP phosphoribohydrolase, EC 3.2.2.4
   adenine + D-ribose 5-phosphate <-> AMP + H2O  (intracellular)
   Genes: YE2052

79. ADP-ribose ribophosphohydrolase, EC 3.6.1.-, 3.6.1.13, 3.6.1.21, 3.6.1.53
   H2O + ADP-D-ribose <-> 2 H(+) + AMP + D-ribose 5-phosphate  (intracellular)
   Genes: YE3664 or YE3980

80. 1-(5-Phosphoribosyl)-5-amino-4-carboxyimidazole:L-aspartate ligase (ADP-forming), EC 6.3.2.6
   H(+) + (2S)-2-[5-amino-1-(5-O-phosphonato-beta-D-ribosyl)imidazole-4-carboxamido]succinate + ADP + phosphate <-> ATP + L-aspartate(1-) + 5-amino-1-(5-phosphonato-D-ribosyl)imidazole-4-carboxylate  (intracellular)
   Genes: YE1140

81. 5-carboxyamino-1-(5-phospho-D-ribosyl)imidazole carboxymutase, EC 5.4.99.18
   5-amino-1-(5-phosphonato-D-ribosyl)imidazole-4-carboxylate <-> 5-carboxylatoamino-1-(5-O-phosphonato-D-ribosyl)imidazole(3-)  (intracellular)
   Genes: YE3051

82. ATP:ADP phosphatransferase, EC 2.4.2.12, 2.7.4.6, 3.6.4.10
   ATP + ADP <-> ATP + ADP  (intracellular)
   Genes: YE1069 or YE2164 or YE2385

83. ATP:AMP phosphotransferase, EC 2.7.4.3
   AMP + ATP <-> 2 ADP  (intracellular)
   Genes: YE3089

84. ATP:IDP phosphotransferase, EC 2.7.4.6
   H(+) + ATP + IDP <-> ITP(3-) + ADP  (intracellular)
   Genes: YE1069

85. guanosine 3'-diphosphate 5'-triphosphate 5'-phosphohydrolase, EC 3.6.1.11, 3.6.1.40
   2 H(+) + guanosine 3',5'-bis(diphosphate) + phosphate <-> H(+) + guanosine 3'-diphosphate 5'-triphosphate + H2O  (intracellular)
   Genes: YE0165 or YE1119

86. ATP:GTP 3'-diphosphotransferase, EC 2.7.6.5
   H(+) + AMP + guanosine 3'-diphosphate 5'-triphosphate <-> ATP + GTP  (intracellular)
   Genes: YE0744

87. P1,P4-bis(5'-adenosyl)-tetraphosphate nucleotidebisphosphohydrolase, EC 3.6.1.41
   2 H(+) + 2 ADP <-> P(1),P(4)-bis(5'-adenosyl) tetraphosphate(4-) + H2O  (intracellular)
   Genes: YE0628

88. 2',3'-Cyclic GMP 3'-nucleotidohydrolase, EC 3.1.4.16
   H2O + 2',3'-cyclic GMP <-> H(+) + 3'-GMP  (intracellular)
   Genes: YE0399 or YE2940

89. 2',3'-Cyclic AMP 3'-nucleotidohydrolase, EC 3.1.4.16
   H2O + 2',3'-cyclic AMP <-> H(+) + 3'-AMP  (intracellular)
   Genes: YE0399 or YE2940

90. adenosine 3'-phosphate phosphohydrolase, EC 3.1.3.1, 3.1.3.2, 3.1.3.25, 3.1.3.31, 3.1.3.5, 3.1.3.6, 3.1.30.1, 3.1.4.16, 3.6.1.1, 3.6.1.11
   adenosine + phosphate <-> 3'-AMP + H2O  (intracellular)
   Genes: YE0399

91. ATP phosphohydrolase, EC 3.6.3.6
   H2O + ATP <-> H(+) + ADP + phosphate  (intracellular)
   Genes: YE0745

92. ATP:dIDP phosphotransferase, EC 2.7.4.6
   dIDP + ATP <-> dITP + ADP  (intracellular)
   Genes: YE1069

93. ATP:adenosine 5'-phosphotransferase, EC 2.7.1.20, 2.7.1.74
   H(+) + AMP + ADP <-> adenosine + ATP  (intracellular)
   Genes: YE0772 or YE1340 or YE3066

94. Adenosine 5'-monophosphate phosphohydrolase, EC 3.1.3.1, 3.1.3.2, 3.1.3.31, 3.1.3.5, 3.1.3.6, 3.6.1.11, 3.6.1.5, 3.6.1.9
   adenosine + phosphate <-> AMP + H2O  (intracellular)
   Genes: YE0772 or YE1340 or YE3066

95. Adenosine:phosphate alpha-D-ribosyltransferase, EC 2.4.2.1, 2.4.2.28
   adenosine + phosphate <-> adenine + alpha-D-ribose 1-phosphate(2-)  (intracellular)
   Genes: YE0574

96. Adenosine ribohydrolase, EC 3.2.2.1, 3.2.2.7, 3.2.2.8
   H2O + adenosine <-> adenine + beta-D-ribose  (intracellular)
   Genes: YE0574

Subsystem: Purine metabolism